Glucosinolate biosynthesis in Rickettsia rickettsii (strain Iowa)
Subsystem of Path2Models BMID000000141345, a genome-scale metabolic model of Rickettsia rickettsii (strain Iowa). It holds 3 reactions and 1 gene.
The model assigns no subsystems; reactions are grouped by the KEGG pathway of their KEGG reaction, so a group may be only a fragment of its pathway. Arrows are two-way because the pipeline did not curate directions.

- 3-methyl-2-oxobutanoate + L-glutamate <-> L-valine zwitterion + 2-oxoglutarate in the intracellular. L-Valine:2-oxoglutarate aminotransferase (EC 2.6.1.42, 2.6.1.6), encoded by RrIowa_0708.
- 2-oxoglutarate + L-isoleucine zwitterion <-> (S)-3-methyl-2-oxovalerate + L-glutamate in the intracellular. L-Isoleucine:2-oxoglutarate aminotransferase (EC 2.6.1.42, 2.6.1.67), encoded by RrIowa_0708.
- 4-methyl-2-oxopentanoate + L-glutamate <-> L-leucine zwitterion + 2-oxoglutarate in the intracellular. L-Leucine:2-oxoglutarate aminotransferase (EC 2.6.1.42, 2.6.1.6, 2.6.1.67), encoded by RrIowa_0708.